One subsystem of blankName (saracardoso/Metabolic_Models), a genome-scale metabolic model of Homo sapiens: 56 reactions and 3 genes.

reaction | equation | compartment | EC | gene rule | PMID
MAR02591 | CoA + O-acetylcarnitine ⇌ acetyl-CoA + L-carnitine | cytosol | 2.3.1.21 | CPT1A or CPT1C or CPT1B | 14598172, 2351134, 6361812, 8132483
MAR00159 | butyryl-CoA + L-carnitine ⇌ CoA + O-butanoylcarnitine | cytosol | 2.3.1.21 | CPT1A or CPT1C or CPT1B | 12133002, 4475632, 5810070
MAR02599 | CoA + malonyl-carnitin ⇌ L-carnitine + malonyl-CoA | cytosol | 2.3.1.21 | CPT1A or CPT1C or CPT1B | 1735445, 1988962, 2355017, 6361812, 7892212
MAR02611 | (9E)-tetradecenoyl-CoA + L-carnitine ⇌ CoA + tetradecenoylcarnitine(5) | cytosol | 2.3.1.21 | CPT1A or CPT1C or CPT1B | -
MAR02614 | (7Z)-tetradecenoyl-CoA + L-carnitine → CoA + tetradecenoylcarnitine(7) | cytosol | 2.3.1.21 | CPT1A or CPT1C or CPT1B | - Closed in the default model.
MAR02620 | 5-tetradecenoyl-CoA + L-carnitine → CoA + tetradecenoylcarnitine(9) | cytosol | 2.3.1.21 | CPT1A or CPT1C or CPT1B | - Closed in the default model.
MAR02623 | CoA + pentadecanoylcarnitine ⇌ L-carnitine + pentadecanoyl-CoA | cytosol | 2.3.1.21 | CPT1A or CPT1C or CPT1B | -
MAR02626 | CoA + L-palmitoylcarnitine ⇌ L-carnitine + palmitoyl-CoA | cytosol | 2.3.1.21 | CPT1A or CPT1C or CPT1B | 1735445, 1988962, 2355017, 6361812, 7892212, 14517221, 9691089, 11790793, 14711372, 11356169, 9344464
MAR02633 | 7-hexadecenoyl-CoA + L-carnitine ⇌ CoA + hexadecenoylcarnitine(9) | cytosol | 2.3.1.21 | CPT1A or CPT1C or CPT1B | -
MAR02642 | CoA + heptadecanoylcarnitine ⇌ heptadecanoyl-CoA + L-carnitine | cytosol | 2.3.1.21 | CPT1A or CPT1C or CPT1B | -
MAR02648 | (10Z)-heptadecenoyl-CoA + L-carnitine → CoA + heptadecenoylcarnitine(7) | cytosol | 2.3.1.21 | CPT1A or CPT1C or CPT1B | - Closed in the default model.
MAR02651 | 9-heptadecenoyl-CoA + L-carnitine → CoA + heptadecenoylcarnitine(8) | cytosol | 2.3.1.21 | CPT1A or CPT1C or CPT1B | - Closed in the default model.
MAR02654 | CoA + stearoylcarnitine ⇌ L-carnitine + stearoyl-CoA | cytosol | 2.3.1.21 | CPT1A or CPT1C or CPT1B | -
MAR02657 | (13Z)-octadecenoyl-CoA + L-carnitine ⇌ CoA + octadecenoylcarnitine(5) | cytosol | 2.3.1.21 | CPT1A or CPT1C or CPT1B | -
MAR02666 | (9E)-octadecenoyl-CoA + L-carnitine ⇌ (9E)-octadecenoylcarnitine + CoA | cytosol | 2.3.1.21 | CPT1A or CPT1C or CPT1B | -
MAR02669 | (7Z)-octadecenoyl-CoA + L-carnitine → CoA + octadecenoylcarnitine(11) | cytosol | 2.3.1.21 | CPT1A or CPT1C or CPT1B | - Closed in the default model.
MAR02672 | (6Z,9Z)-octadecadienoyl-CoA + L-carnitine → (6Z,9Z)-octadecadienoylcarnitine + CoA | cytosol | 2.3.1.21 | CPT1A or CPT1C or CPT1B | - Closed in the default model.
MAR02678 | CoA + eicosanoylcarnitine ⇌ eicosanoyl-CoA + L-carnitine | cytosol | 2.3.1.21 | CPT1A or CPT1C or CPT1B | -
MAR02681 | (13Z)-eicosenoyl-CoA + L-carnitine ⇌ CoA + eicosenoylcarnitine(7) | cytosol | 2.3.1.21 | CPT1A or CPT1C or CPT1B | -
MAR02684 | (11Z)-eicosenoyl-CoA + L-carnitine → CoA + eicosenoylcarnitine(9) | cytosol | 2.3.1.21 | CPT1A or CPT1C or CPT1B | - Closed in the default model.
MAR02687 | 9-eicosenoyl-CoA + L-carnitine → CoA + eicosenoylcarnitine(11) | cytosol | 2.3.1.21 | CPT1A or CPT1C or CPT1B | - Closed in the default model.
MAR02690 | (8Z,11Z)-eicosadienoyl-CoA + L-carnitine → (8Z,11Z)-eicosadienoylcarnitine + CoA | cytosol | 2.3.1.21 | CPT1A or CPT1C or CPT1B | - Closed in the default model.
MAR02693 | (5Z,8Z,11Z)-eicosatrienoyl-CoA + L-carnitine → (5Z,8Z,11Z)-eicosatrienoylcarnitine + CoA | cytosol | 2.3.1.21 | CPT1A or CPT1C or CPT1B | - Closed in the default model.
MAR02699 | CoA + heneicosanoylcarnitine ⇌ heneicosanoyl-CoA + L-carnitine | cytosol | 2.3.1.21 | CPT1A or CPT1C or CPT1B | -
MAR02702 | CoA + docosanoylcarnitine ⇌ docosanoyl-CoA + L-carnitine | cytosol | 2.3.1.21 | CPT1A or CPT1C or CPT1B | -
MAR02705 | (13Z)-docosenoyl-CoA + L-carnitine ⇌ CoA + docosenoylcarnitine | cytosol | 2.3.1.21 | CPT1A or CPT1C or CPT1B | -
MAR02708 | (11Z)-docosenoyl-CoA + L-carnitine → CoA + docosenoylcarnitine(11) | cytosol | 2.3.1.21 | CPT1A or CPT1C or CPT1B | - Closed in the default model.
MAR02714 | (6Z,9Z,12Z,15Z)-octadecatetraenoyl-CoA + L-carnitine → (6Z,9Z,12Z,15Z)-octadecatetraenoylcarnitine + CoA | cytosol | 2.3.1.21 | CPT1A or CPT1C or CPT1B | - Closed in the default model.
MAR02717 | (8Z,11Z,14Z,17Z)-eicosatetraenoyl-CoA + L-carnitine ⇌ (8Z,11Z,14Z,17Z)-eicosatetraenoylcarnitine + CoA | cytosol | 2.3.1.21 | CPT1A or CPT1C or CPT1B | -
MAR02720 | (5Z,8Z,11Z,14Z,17Z)-eicosapentaenoyl-CoA + L-carnitine → (5Z,8Z,11Z,14Z,17Z)-eicosapentaenoylcarnitine + CoA | cytosol | 2.3.1.21 | CPT1A or CPT1C or CPT1B | - Closed in the default model.
MAR02726 | (7Z,10Z,13Z,16Z,19Z)-docosapentaenoyl-CoA + L-carnitine ⇌ (7Z,10Z,13Z,16Z,19Z)-docosapentaenoylcarnitine + CoA | cytosol | 2.3.1.21 | CPT1A or CPT1C or CPT1B | -
MAR02730 | (4Z,7Z,10Z,13Z,16Z,19Z)-docosahexaenoyl-CoA + L-carnitine → CoA + docosahexaenoylcarnitine | cytosol | 2.3.1.21 | CPT1A or CPT1C or CPT1B | - Closed in the default model.
MAR02733 | (11Z,14Z,17Z)-eicosatrienoyl-CoA + L-carnitine → (11Z,14Z,17Z)-eicosatrienoylcarnitine + CoA | cytosol | 2.3.1.21 | CPT1A or CPT1C or CPT1B | - Closed in the default model.
MAR02736 | 13,16,19-docosatrienoyl-CoA + L-carnitine → 13,16,19-docosatrienoylcarnitine + CoA | cytosol | 2.3.1.21 | CPT1A or CPT1C or CPT1B | - Closed in the default model.
MAR02739 | 10,13,16,19-docosatetraenoyl-CoA + L-carnitine → 10,13,16,19-docosatetraenoylcarnitine + CoA | cytosol | 2.3.1.21 | CPT1A or CPT1C or CPT1B | - Closed in the default model.
MAR02742 | CoA + linoleic-carnitine ⇌ L-carnitine + linoleoyl-CoA | cytosol | 2.3.1.21 | CPT1A or CPT1C or CPT1B | 1735445, 1988962, 2355017, 6361812, 7892212
MAR02746 | CoA + gamma-linolenoylcarnitine ⇌ gamma-linolenoyl-CoA + L-carnitine | cytosol | 2.3.1.21 | CPT1A or CPT1C or CPT1B | -
MAR02752 | CoA + eicosatrienoylcarnitine ⇌ dihomo-gamma-linolenoyl-CoA + L-carnitine | cytosol | 2.3.1.21 | CPT1A or CPT1C or CPT1B | -
MAR02759 | (7Z,10Z,13Z,16Z)-docosatetraenoyl-CoA + L-carnitine ⇌ CoA + ocosatetraenoylcarnitine | cytosol | 2.3.1.21 | CPT1A or CPT1C or CPT1B | -
MAR02762 | (4Z,7Z,10Z,13Z,16Z)-docosapentaenoyl-CoA + L-carnitine ⇌ (4Z,7Z,10Z,13Z,16Z)-docosapentaenoylcarnitine + CoA | cytosol | 2.3.1.21 | CPT1A or CPT1C or CPT1B | -
MAR02768 | (11Z,14Z)-eicosadienoyl-CoA + L-carnitine ⇌ CoA + eicosadienoylcarnitine | cytosol | 2.3.1.21 | CPT1A or CPT1C or CPT1B | -
MAR02771 | (13Z,16Z)-docosadienoyl-CoA + L-carnitine → (13Z,16Z)-docosadienoylcarnitine + CoA + H+ | cytosol | 2.3.1.21 | CPT1A or CPT1C or CPT1B | - Closed in the default model.
MAR02774 | 10,13,16-docosatrienoyl-CoA + L-carnitine ⇌ 10,13,16-docosatrienoylcarnitine + CoA | cytosol | 2.3.1.21 | CPT1A or CPT1C or CPT1B | -
MAR02877 | 12,15,18,21-tetracosatetraenoyl-CoA + L-carnitine ⇌ 12,15,18,21-tetracosatetraenoylcarnitine + CoA | cytosol | 2.3.1.21 | CPT1A or CPT1C or CPT1B | -
MAR03032 | CoA + L-octanoylcarnitine ⇌ L-carnitine + octanoyl-CoA | cytosol | 2.3.1.21 | CPT1A or CPT1C or CPT1B | 1735445, 1988962, 2355017, 6361812, 7892212
MAR03521 | 4(R),8-dimethyl-nonanoyl-CoA + L-carnitine ⇌ 4,8-dimethylnonanoylcarnitine + CoA | cytosol | - | - | -
MAR02594 | CoA + O-propanoylcarnitine → L-carnitine + propanoyl-CoA | cytosol | 2.3.1.21 | CPT1A or CPT1C or CPT1B | 12133002, 4475632, 5810070 Closed in the default model.
MAR02602 | CoA + dodecanoylcarnitine → lauroyl-CoA + L-carnitine | cytosol | 2.3.1.21 | CPT1A or CPT1C or CPT1B | - Closed in the default model.
MAR02605 | CoA + tridecanoylcarnitine → L-carnitine + tridecanoyl-CoA | cytosol | 2.3.1.21 | CPT1A or CPT1C or CPT1B | - Closed in the default model.
MAR02608 | CoA + tetradecanoylcarnitine → L-carnitine + myristoyl-CoA | cytosol | 2.3.1.21 | CPT1A or CPT1C or CPT1B | - Closed in the default model.
MAR02636 | CoA + palmitoleoyl-carnitine → L-carnitine + palmitoleoyl-CoA | cytosol | 2.3.1.21 | CPT1A or CPT1C or CPT1B | 1735445, 1988962, 2355017, 6361812, 7892212 Closed in the default model.
MAR02660 | CoA + octadecenoylcarnitine(7) → cis-vaccenoyl-CoA + L-carnitine | cytosol | 2.3.1.21 | CPT1A or CPT1C or CPT1B | - Closed in the default model.
MAR02663 | CoA + L-oleoylcarnitine → L-carnitine + oleoyl-CoA | cytosol | 2.3.1.21 | CPT1A or CPT1C or CPT1B | 1735445, 1988962, 2355017, 6361812, 7892212 Closed in the default model.
MAR02675 | CoA + nonadecanoylcarnitine → L-carnitine + nonadecanoyl-CoA | cytosol | 2.3.1.21 | CPT1A or CPT1C or CPT1B | - Closed in the default model.
MAR02711 | CoA + octadecatrienoylcarnitine → L-carnitine + linolenoyl-CoA | cytosol | 2.3.1.21 | CPT1A or CPT1C or CPT1B | - Closed in the default model.
MAR02755 | arachidonyl-carnitine + CoA → arachidonyl-CoA + L-carnitine | cytosol | 2.3.1.21 | CPT1A or CPT1C or CPT1B | 1735445, 1988962, 2355017, 6361812, 7892212 Closed in the default model.

Genes: CPT1A, CPT1C, CPT1B

Subsystem: Carnitine shuttle (cytosolic)